Lipopolysaccharide Biosynthesis / Recycling in an organism or community that the file does not name
Subsystem of ModelinRefCondition_q8h2 (SystemsBioinformatics/cbmpy), a genome-scale metabolic model of an organism or community that the file does not name. It holds 5 reactions.
The model file names no subsystems; reactions are grouped by the subsystem or pathway that their identifiers have in BiGG, VMH, KEGG or MetaCyc, so a group may be only a fragment of its pathway.

1. UDP-N-acetylglucosamine acyltransferase, EC 2.3.1.129
   (R)-3-Hydroxytetradecanoyl-[acyl-carrier protein] + UDP-N-acetyl-D-glucosamine ⇌ acyl carrier protein + UDP-3-O-(3-hydroxytetradecanoyl)-N-acetylglucosamine  (cytosol)

2. UDP-3-O-acetylglucosamine deacetylase, EC 3.5.1.108
   H2O + UDP-3-O-(3-hydroxytetradecanoyl)-N-acetylglucosamine → Acetate + UDP-3-O-(3-hydroxytetradecanoyl)-D-glucosamine  (cytosol)

3. UDP-3-O-(3-hydroxymyristoyl)glucosamine acyltransferase, EC 2.3.1.191
   (R)-3-Hydroxytetradecanoyl-[acyl-carrier protein] + UDP-3-O-(3-hydroxytetradecanoyl)-D-glucosamine → H+ + acyl carrier protein + UDP-2,3-bis(3-hydroxytetradecanoyl)glucosamine  (cytosol)

4. UDP-sugar hydrolase, EC 3.6.1.54
   H2O + UDP-2,3-bis(3-hydroxytetradecanoyl)glucosamine → 2 H+ + 2,3-Bis(3-hydroxytetradecanoyl)-beta-D-glucosaminyl 1-phosphate + UMP  (cytosol)

5. Lipid A disaccaride synthase, EC 2.4.1.182
   2,3-Bis(3-hydroxytetradecanoyl)-beta-D-glucosaminyl 1-phosphate + UDP-2,3-bis(3-hydroxytetradecanoyl)glucosamine → H+ + UDP + Lipid A Disaccharide  (cytosol)